Cardiolipin Biosynthesis CL(i-12:0/i-24:0/a-21:0/a-15:0) (SMP0054689, PW055597)

Organism: Homo sapiens
Category: Disease

Summary
Cardiolipin (CL) is an important component of the inner mitochondrial membrane where it constitutes about 20% of the total lipid composition. It is essential for the optimal function of numerous enzymes that are involved in mitochondrial energy metabolism. (Wikipedia) Cardiolipin biosynthesis occurs mainly in the mitochondria, but there also exists an alternative synthesis route for CDP-diacylglycerol that takes place in the endoplasmic reticulum. This second route may supplement this pathway. All membrane-localized enzymes are coloured dark green in the image. First, dihydroxyacetone phosphate (or glycerone phosphate) from glycolysis is used by the cytosolic enzyme glycerol-3-phosphate dehydrogenase [NAD(+)] to synthesize sn-glycerol 3-phosphate. Second, the mitochondrial outer membrane enzyme glycerol-3-phosphate acyltransferase esterifies an acyl-group to the sn-1 position of sn-glycerol 3-phosphate to form 1-acyl-sn-glycerol 3-phosphate (lysophosphatidic acid or LPA). Third, the enzyme 1-acyl-sn-glycerol-3-phosphate acyltransferase converts LPA into phosphatidic acid (PA or 1,2-diacyl-sn-glycerol 3-phosphate) by esterifying an acyl-group to the sn-2 position of the glycerol backbone. PA is then transferred to the inner mitochondrial membrane to continue cardiolipin synthesis. Fourth, magnesium-dependent phosphatidate cytidylyltransferase catalyzes the conversion of PA into CDP-diacylglycerol. Fifth, CDP-diacylglycerol--glycerol-3-phosphate 3-phosphatidyltransferase synthesizes phosphatidylglycerophosphate (PGP). Sixth, phosphatidylglycerophosphatase and protein-tyrosine phosphatase dephosphorylates PGP to form phosphatidylglycerol (PG). Last, cardiolipin synthase catalyzes the synthesis of cardiolipin by transferring a phosphatidyl group from a second CDP-diacylglycerol to PG. It requires a divalent metal cation cofactor. Newly synthesized cardiolipins undergo remodeling, a process carried out by the enzyme tafazzin. A mutated tafazzin gene disrupts this post-synthetic remodeling and causes Barth syndrome (BTHS), an X-linked human disease (PMID: 16973164). BTHS patients seem to lack acyl specificity and consequently, many potential cardiolipin species can exist (PMID: 16226238).

Reactions
1. NADH + Dihydroxyacetone phosphate + Hydrogen Ion => NAD + Glycerol 3-phosphate; catalyst: Glycerol-3-phosphate dehydrogenase [NAD(+)], cytoplasmic (GPD1)
2. Isododecanoyl-CoA + Glycerol 3-phosphate => Coenzyme A + LPA(i-12:0/0:0); catalyst: Glycerol-3-phosphate acyltransferase 1, mitochondrial (GPAM)
3. LPA(i-12:0/0:0) + Isotetracosanoyl-CoA => Coenzyme A + PA(i-12:0/i-24:0); catalyst: 1-acyl-sn-glycerol-3-phosphate acyltransferase epsilon (AGPAT5)
4. PA(i-12:0/i-24:0) + Cytidine triphosphate => CDP-DG(i-12:0/i-24:0) + Pyrophosphate; catalyst: Phosphatidate cytidylyltransferase 2 (CDS2); EC 2.7.7.41
5. CDP-DG(i-12:0/i-24:0) + Glycerol 3-phosphate => Cytidine monophosphate + PGP(i-12:0/i-24:0); catalyst: CDP-diacylglycerol--glycerol-3-phosphate 3-phosphatidyltransferase, mitochondrial (PGS1); EC 2.7.8.5
6. Water + PGP(i-12:0/i-24:0) => PG(i-12:0/i-24:0) + Phosphate; catalyst: Phosphatidylglycerophosphatase and protein-tyrosine phosphatase 1 (PTPMT1)
7. PG(i-12:0/i-24:0) + CDP-DG(a-21:0/a-15:0) => CL(i-12:0/i-24:0/a-21:0/a-15:0) + Cytidine monophosphate; catalyst: Cardiolipin synthase (CRLS1)

Linked pathways
Glycolysis via Dihydroxyacetone phosphate

Proteins
Phosphatidate cytidylyltransferase 2 (CDS2, O95674); Cardiolipin synthase (CRLS1, Q9UJA2); CDP-diacylglycerol--glycerol-3-phosphate 3-phosphatidyltransferase, mitochondrial (PGS1, Q32NB8); Glycerol-3-phosphate acyltransferase 1, mitochondrial (GPAM, Q9HCL2); Glycerol-3-phosphate dehydrogenase [NAD(+)], cytoplasmic (GPD1, P21695); Phosphatidylglycerophosphatase and protein-tyrosine phosphatase 1 (PTPMT1, Q8WUK0); 1-acyl-sn-glycerol-3-phosphate acyltransferase epsilon (AGPAT5, Q9NUQ2)

Metabolites
CDP-DG(a-21:0/a-15:0); CDP-DG(i-12:0/i-24:0); CL(i-12:0/i-24:0/a-21:0/a-15:0); Coenzyme A; Cytidine monophosphate; Cytidine triphosphate; Dihydroxyacetone phosphate; Glycerol 3-phosphate; Hydrogen Ion; Isododecanoyl-CoA; Isotetracosanoyl-CoA; LPA(i-12:0/0:0); NAD; NADH; PA(i-12:0/i-24:0); PG(i-12:0/i-24:0); PGP(i-12:0/i-24:0); Phosphate; Pyrophosphate; Water

References
PMID 16678169, PMID 21173190, PMID 22409430, PMID 18238778, PMID 16460752, PMID 24549054, PMID 7772607, PMID 14702039, PMID 17974005